Tyrosine metabolism in Pseudomonas aeruginosa 213BR
Subsystem of AGORA2 Pseudomonas aeruginosa 213BR, a genome-scale metabolic model of Pseudomonas aeruginosa 213BR, version 2.01. It holds 23 reactions and 50 genes.
Reactions are grouped by the subsystem they have in other AGORA2 strains.

1. 3, 4-Dihydroxyphenylethyleneglycol:NAD+ Oxidoreductase (34DHOXPEGOX), EC 1.1.1.1
   3,4-Dihydroxymandelaldehyde + H+ + NADH <-> 3,4-Dihydroxyphenylethyleneglycol + NAD+  (cytoplasm)
   Genes: IAK_RS0111860 or IAK_RS0106190 or IAK_RS0129435 or WP_003118209.1 or IAK_RS0111250 or IAK_RS0110630 or IAK_RS0107650 or IAK_RS0130680 or WP_009876076.1 or IAK_RS0112280 or WP_003113628.1

2. 3-Hydroxyphenylacetate,NADH:oxygen oxidoreductase (3-hydroxylating) (3HPHACOX), EC 1.14.13.3
   3-Hydroxyphenylacetate + H+ + NADH + O2 -> (3,4-dihydroxyphenyl)acetate + H2O + NAD+  (cytoplasm)
   Genes: IAK_RS0123085 or IAK_RS0112185

3. 3,4-dihydroxyphenylacetate 2,3-dioxygenase (DHPDO), EC 1.13.11.15
   (3,4-dihydroxyphenyl)acetate + O2 -> 5-Carboxymethyl-2-hydroxymuconate semialdehyde + H+  (cytoplasm)
   Genes: IAK_RS0123260 or IAK_RS0123260

4. 4 carboxy 2 hydroxymuconate 6 semialdehyde dehydrogenase (4C2HM6SADH), EC 1.1.1.312
   5-Carboxymethyl-2-hydroxymuconate semialdehyde + H2O + NAD+ -> 5-Carboxymethyl-2-hydroxymuconate + 2 H+ + NADH  (cytoplasm)
   Genes: IAK_RS0123255

5. 5 carboxymethyl 2 hydroxymuconate delta isomerase (5CM2HMUDI), EC 5.3.3.10
   5-Carboxymethyl-2-hydroxymuconate <-> 5-Carboxy-2-oxohept-3-enedioate  (cytoplasm)
   Genes: IAK_RS0123265

6. 5 carboxy 2 oxohept 3 enedioate decarboxylation (5C2O3EDDC), EC 4.1.1.68
   5-Carboxy-2-oxohept-3-enedioate + H+ -> 2-Hydroxyhepta-2-4-dienedioate + CO2  (cytoplasm)
   Genes: IAK_RS0123245 or IAK_RS0123250

7. 2-hydroxyhepta-2,4-diene-1,7-dioate isomerase (HHDDI), EC 4.1.1.68
   2-Hydroxyhepta-2-4-dienedioate <-> 2-Oxohept-3-ene-1,7-dioate  (cytoplasm)
   Genes: IAK_RS0123250 or WP_003101268.1 or IAK_RS0123245

8. 2-oxo-hept-3-ene-1,7-dioate hydratase (OHEDH), EC 4.2.1.-
   2-Oxohept-3-ene-1,7-dioate + H2O -> 2,4-Dihydroxyhept-2-enedioate  (cytoplasm)
   Genes: IAK_RS0123275 or WP_003101261.1

9. 2,4-dihydroxyhept-2-ene-1,7-dioic acid aldolase (DHEDAA), EC 4.1.2.52
   2,4-Dihydroxyhept-2-enedioate -> Pyruvate + Succinic semialdehyde  (cytoplasm)
   Genes: IAK_RS0123280 or WP_003101259.1

10. 4-hydroxyphenylacetate,nadh[c]:oxygen oxidoreductase (3-hydroxylating) (4HP34DHPD), EC 1.14.13.3
   4-hydroxyphenylacetate + H+ + NADH + O2 -> (3,4-dihydroxyphenyl)acetate + H2O + NAD+  (cytoplasm)
   Genes: IAK_RS0112185 or IAK_RS0123085

11. Gentisate:oxygen 1,2-oxidoreductase (decyclizing) (GNSTOR)
   2,5-dihydroxybenzoate + O2 <-> H+ + Maleylpyruvate  (cytoplasm)
   Genes: IAK_RS0113250 or WP_003106350.1

12. 3-Maleylpyruvate cis-trans-isomerase (MPTI)
   Maleylpyruvate <-> 3-Fumarylpyruvate  (cytoplasm)
   Genes: WP_019725669.1

13. Arogenate dehydrogenase (NAD+) (L_AROND), EC 1.3.1.43
   L-Arogenate + NAD+ <-> CO2 + NADH + L-tyrosine  (cytoplasm)
   Genes: 1051004.3.3666_23_6.peg

14. Tyrosine Transaminase (TYRTA), EC 2.6.1.1, 2.6.1.5, 2.6.1.57, 2.6.1.9
   2-Oxoglutarate + L-tyrosine <-> 3-(4-hydroxyphenyl)pyruvate + L-glutamate  (cytoplasm)
   Genes: 1051004.3.2171_21.peg or 1051004.3.3646_16.peg or 1051004.3.4665_21.peg or 1051004.3.4700_21.peg or 1051004.3.4992_20.peg or 1051004.3.5977_21.peg or 1051004.3.6132_21.peg

15. 4-Hydroxyphenylpyruvate:Oxygen Oxidoreductase (34HPPOR), EC 1.13.11.27
   3-(4-hydroxyphenyl)pyruvate + O2 -> CO2 + homogentisate  (cytoplasm)
   Genes: WP_017148898.1 or IAK_RS0101230 or IAK_RS0104470 or WP_003117128.1 or IAK_RS0104470 or WP_003117128.1 or WP_017148898.1 or IAK_RS0101230

16. Homogentisate:Oxygen 1, 2-Oxidoreductase (Decyclizing) (HGNTOR), EC 1.13.11.5
   homogentisate + O2 -> 4-maleylacetoacetate + H+  (cytoplasm)
   Genes: IAK_RS0110720 or WP_003088587.1

17. indolepyruvate ferredoxin oxidoreductase (hydroxyphenylpyvurate) (IOR3), EC 1.2.7.8
   3-(4-hydroxyphenyl)pyruvate + CoA + Oxidized ferredoxin + H+ <-> CO2 + Reduced ferredoxin + 4-Hydroxyphenylacetyl-CoA  (cytoplasm)

18. phenylacetate-CoA ligase (hydroxyphenylacetate) (PACCOAL2r), EC 6.2.1.-
   4-hydroxyphenylacetate + ATP + CoA <-> AMP + 4-Hydroxyphenylacetyl-CoA + Diphosphate  (cytoplasm)

19. prephenate dehydrogenase (PPND), EC 1.3.1.12
   NAD+ + Prephenate -> 3-(4-hydroxyphenyl)pyruvate + CO2 + NADH  (cytoplasm)
   Genes: 1051004.3.3666_23_6.peg

20. PrephenateNADP+ oxidoreductase(decarboxylating) (PPND2), EC 1.3.1.13
   NADP+ + Prephenate -> 3-(4-hydroxyphenyl)pyruvate + CO2 + NADPH  (cytoplasm)
   Genes: IAK_RS0118440

21. ATP:[protein]-L-tyrosine O-phosphotransferase (receptor-type) (PTPT)
   ATP + H+ + Protein tyrosine <-> Protein Tyrosine Phosphate + ADP  (cytoplasm)
   Genes: WP_019726170.1 or WP_003102170.1 or WP_003102217.1 or WP_019726922.1 or WP_019726409.1 or WP_003119425.1

22. Catechol O-Methyltransferase (RE2124C), EC 2.1.1.6
   S-Adenosyl-L-methionine + Tyramine -> N-methyltyraminium + S-Adenosyl-L-homocysteine + H+  (cytoplasm)
   Genes: IAK_RS0117095

23. Aldehyde Oxidase Tyrosine Metabolism irreversible (r0559i)
   2,5-dihydroxybenzoate + Hydrogen peroxide + H+ -> Gentisate aldehyde + H2O + O2  (cytoplasm)
   Genes: WP_019726909.1 or WP_019486275.1